93061.132 (emmamglass/PATHGENN): Riboflavin metabolism
Organism: Staphylococcus aureus subsp. aureus NCTC 8325
10 reactions and 15 genes.
The model file names no subsystems; reactions are grouped by the subsystem or pathway that their identifiers have in BiGG, VMH, KEGG or MetaCyc, so a group may be only a fragment of its pathway.
Gene identifiers with a prefix, such as phc:BBI08_12110, appear to be sequence matches in KEGG and can belong to other species.

1. 5-amino-6-(5-phosphoribitylamino)uracil phosphatase (rxn31834_c), EC 3.1.3.-, 3.1.3.104
   5-Amino-6--5-phosphoribitylaminouracil + H2O => 4--1-D-Ribitylamino-5-aminouracil + Phosphate  (cytosol)
   Genes: phc:BBI08_12110 or skl:C7J89_03665 or sau:SA0832 or erm:EYR00_04730 or lyg:C1N55_05065 or pswu:SY83_20725 or blh:BaLi_c38460

2. 5-amino-6-(D-ribitylamino)uracil butanedionetransferase (rxn32021_c), EC 2.5.1.78
   4--1-D-Ribitylamino-5-aminouracil + 3-4-dihydroxy-2-butanone4-phosphate => 2 H2O + Phosphate + H+ + 6-7-Dimethyl-8--1-D-ribityllumazine  (cytosol)
   Genes: sac:SACOL1817

3. 6,7-Dimethyl-8-(1-D-ribityl)lumazine:6,7-dimethyl-8-(1-D-ribityl) (rxn32591_c), EC 2.5.1.9
   2 6-7-Dimethyl-8--1-D-ribityllumazine + H+ => Riboflavin + 4--1-D-Ribitylamino-5-aminouracil  (cytosol)
   Genes: sac:SACOL1819

4. ATP:riboflavin 5'-phosphotransferase (rxn32424_c), EC 2.7.1.26
   ATP + Riboflavin <=> ADP + FMN  (cytosol)
   Genes: sau:SA1115 or sbr:SY1_23010 or clo:HMPREF0868_0253

5. Fmn Hydrolase (rxn38689_c), EC 3.1.3.-, 3.1.3.102, 3.1.3.2
   FMN + H2O => Riboflavin + Phosphate + H+  (cytosol)
   Genes: skl:C7J89_03665 or erm:EYR00_04730 or mmk:MU9_1547

6. ATP:FMN adenylyltransferase (rxn33129_c), EC 2.7.7.2
   ATP + FMN => FAD + PPi  (cytosol)
   Genes: sau:SA1115 or sbr:SY1_23010 or clo:HMPREF0868_0253

7. 3,4-Dihydroxy-2-butanone 4-phosphate synthase (rxn32814_c), EC 4.1.99.12
   D-Ribulose5-phosphate => 3-4-dihydroxy-2-butanone4-phosphate + Formate + H+  (cytosol)
   Genes: sac:SACOL1818

8. GTP 7,8-8,9-dihydrolase (diphosphate-forming) (rxn32287_c), EC 3.5.4.25
   3 H2O + GTP => 2,5-Diamino-6-(5'-phosphoribosylamino)-4-pyrimidineone + PPi + Formate + 3 H+  (cytosol)
   Genes: sac:SACOL1818

9. 2,5-Diamino-6-hydroxy-4-(5-phosphoribosylamino)-pyrimidine 2-aminohydrolase (rxn32932_c), EC 3.5.4.26
   H2O + H+ + 2,5-Diamino-6-(5'-phosphoribosylamino)-4-pyrimidineone => 5-Amino-6--5-phosphoribosylaminouracil + NH3  (cytosol)
   Genes: sac:SACOL1820

10. 5-Amino-6-(5-Phosphoribitylamino)Uracil:Nadp+ 1'-Oxidoreductase (rxn33143_c), EC 1.1.1.193
   NADP + 5-Amino-6--5-phosphoribitylaminouracil <=> NADPH + H+ + 5-Amino-6--5-phosphoribosylaminouracil  (cytosol)
   Genes: sac:SACOL1820